AGORA2 Klebsiella pneumoniae subsp pneumoniae KPNIH23: Plant polysaccharide degradation
Organism: Klebsiella pneumoniae subsp pneumoniae KPNIH23
10 reactions and 9 genes.
Reactions are grouped by the subsystem they have in other AGORA2 strains.

1. UDP-apiose:apigenin 7-O-beta-D-glucoside 2-O-beta-D-apiofuranosyltransferase
   Apigenin 7-O-beta-D-glucoside + UDP-apiose <-> Apigenin 7-O-[beta-D-apiosyl-(1->2)-beta-D-glucoside] + H+ + UDP  (cytoplasm)
   Genes: KPNIH23_RS23785

2. arabinotriose arabinosidase, periplasmatic
   Arabinotriose + 2 H2O -> 3 L-arabinose  (periplasm)

3. ATP:L-arabinose 1-phosphotransferase
   L-arabinose + ATP <-> ADP + beta-L-Arabinose 1-phosphate  (cytoplasm)
   Genes: WP_002882885.1 or KPNIH23_RS15875

4. a-galactosidase (stachyose), EC 3.2.1.22
   H2O + Stachyose <-> D-Galactose + Raffinose  (cytoplasm)
   Genes: KPNIH23_RS17535 or WP_004151861.1 or KPNIH23_RS12710

5. Raffinose galactohydrolase, EC 3.2.1.22
   H2O + Raffinose -> D-Galactose + Sucrose  (cytoplasm)
   Genes: KPNIH23_RS12710 or KPNIH23_RS17535 or WP_004151861.1

6. sucrose hydrolyzing enzyme, EC 3.2.1.26
   H2O + Sucrose -> D-Fructose + D-glucose  (cytoplasm)

7. raffinose hydrolyzing enzyme, EC 3.2.1.26
   H2O + Raffinose -> D-Fructose + Melibiose  (cytoplasm)

8. a-galactosidase (melibiose), EC 3.2.1.22
   H2O + Melibiose -> D-Galactose + D-glucose  (cytoplasm)
   Genes: KPNIH23_RS17535 or WP_004151861.1 or KPNIH23_RS12710

9. Vicianin hydrolase
   Benzaldehyde cyanohydrin + Vicianose <-> H2O + (R)-Vicianin  (cytoplasm)
   Genes: KPNIH23_RS05690 or KPNIH23_RS15720 or KPNIH23_RS24365

10. Xylotetraose degradation
   4 H2O + Xylooligosaccharide, xylotetraose -> 4 aldehydo-D-xylose  (cytoplasm)